S-adenosyl-L-methionine cycle II in an organism or community that the file does not name
Subsystem of agita_genomic (mishakula-group/Dechloromonas_agitata_GSM), a genome-scale metabolic model of an organism or community that the file does not name. It holds 4 reactions and 2 genes.

- Homocysteine-c0 + 5-Methyltetrahydropteroyltri-L-glutamate-c0 → L-Methionine-c0 + Tetrahydropteroyltri-L-glutamate-c0 in the cytosol. 5-Methyltetrahydropteroyltri-L-glutamate:L-homocysteine S-methyltransferase (EC 2.1.1.14), no gene assigned.
- 5-Methyltetrahydropteroyltri-L-glutamate-c0 + Selenohomocysteine-c0 ⇌ Tetrahydropteroyltri-L-glutamate-c0 + Selenomethionine-c0 in the cytosol. 5-methyltetrahydropteroyltri-L-glutamate:L-selenohomocysteine Se-methyltransferase (EC 2.1.1.13), encoded by NZ_KI912532_1_830171_833677.
- H2O-c0 + ATP-c0 + Selenomethionine-c0 → PPi-c0 + Phosphate-c0 + H+-c0 + Se-Adenosylselenomethionine-c0 in the cytosol. ATP:L-selenomethione S-adenosyltransferase (EC 2.5.1.6, 2.4.2.13), encoded by NZ_KI912532_1_660036_661193.
- H2O-c0 + ATP-c0 + L-Methionine-c0 → PPi-c0 + Phosphate-c0 + H+-c0 + S-Adenosyl-L-methionine-c0 in the cytosol. ATP:L-methionine S-adenosyltransferase (EC 2.5.1.6, 2.4.2.13), encoded by NZ_KI912532_1_660036_661193.